# Mismatch repair - Campylobacter lari subsp. concheus LMG 11760
KEGG pathway cll03430
Organism: Campylobacter lari subsp. concheus LMG 11760 (Prokaryotes > Bacteria > Campylobacterota > Campylobacter)
The steps and any description are KEGG's general ones. This genome's genes are matched to them by orthology.
Class: Genetic Information Processing > Replication and repair

DNA mismatch repair (MMR) is a highly conserved biological pathway that plays a key role in maintaining genomic stability. MMR corrects DNA mismatches generated during DNA replication, thereby preventing mutations from becoming permanent in dividing cells. MMR also suppresses homologous recombination and was recently shown to play a role in DNA damage signaling. Defects in MMR are associated with genome-wide instability, predisposition to certain types of cancer including HNPCC, resistance to certain chemotherapeutic agents, and abnormalities in meiosis and sterility in mammalian systems. The Escherichia coli MMR pathway has been extensively studied and is well characterized. In E. coli, the mismatch-activated MutS-MutL-ATP complex licenses MutH to incise the nearest unmethylated GATC sequence. UvrD and an exonuclease generate a gap. This gap is filled by pol III and DNA ligase. The GATC sites are then methylated by Dam. Several human MMR proteins have been identified based on their homology to E. coli MMR proteins. These include human homologs of MutS and MutL. Although E. coli MutS and MutL proteins are homodimers, human MutS and MutL homologs are heterodimers. The role of hemimethylated dGATC sites as a signal for strand discrimination is not conserved from E. coli to human. Human MMR is presumed to be nick-directed in vivo, and is thought to discriminate daughter and template strands using a strand-specific nick.

Genes:
* dnaN (CONCH_0002): DNA polymerase III, beta subunit [K02338; EC 2.7.7.7]
* recJ (CONCH_0011): single-stranded DNA-specific exonuclease [K07462; EC 3.1.-.-]
* dnaX (CONCH_0476): DNA polymerase III, gamma and tau subunits [K02343; EC 2.7.7.7]
* holB (CONCH_0680): DNA polymerase III, delta prime subunit [K02341; EC 2.7.7.7]
* ligA (CONCH_0682): DNA ligase, NAD-dependent [K01972; EC 6.5.1.2]
* rep (CONCH_0796): ATP-dependent DNA helicase [K03657; EC 5.6.2.4]
* dnaE (CONCH_0843): DNA polymerase III, alpha subunit [K02337; EC 2.7.7.7]
* holA (CONCH_0902): DNA polymerase III, delta subunit [K02340; EC 2.7.7.7]
* ssb (CONCH_0904): single-stranded DNA binding protein [K03111]
* dnaQ (CONCH_0981): DNA polymerase III, epsilon subunit [K02342; EC 2.7.7.7]
* CONCH_1010: UvrD/REP family helicase [K03657; EC 5.6.2.4]
* mutS2 (CONCH_1108): DNA mismatch binding protein, MutS2 family [K07456]
* xseB (CONCH_1113): exodeoxyribonuclease VII, small subunit [K03602; EC 3.1.11.6]
* CONCH_1223: adenine-specific DNA methyltransferase [K06223; EC 2.1.1.72]
* xseA (CONCH_1301): exodeoxyribonuclease VII, large subunit [K03601; EC 3.1.11.6]
